A KEGG organism pathway
Organism: Loxodonta africana (African savanna elephant) (Eukaryotes > Animals > Mammals > Proboscidea) (part 5 of 14)
Genes are placed on KEGG's reference pathway by orthology. The organism may not use every step.

Reaction sequence 51
3) Serotonin <=> N-Acetylserotonin. Acetyl-CoA + Serotonin <=> CoA + N-Acetylserotonin (R02911, EC 2.3.1.87). Catalysed by arylalkylamine N-acetyltransferase: AANAT (100667906).
4) N-Acetylserotonin <=> Melatonin. S-Adenosyl-L-methionine + N-Acetylserotonin <=> S-Adenosyl-L-homocysteine + Melatonin (R03130, EC 2.1.1.4). Catalysed by acetylserotonin O-methyltransferase: ASMT (100656176).

Reaction sequence 52
1) L-Tyrosine <=> 3,4-Dihydroxy-L-phenylalanine. L-Tyrosine + Oxygen <=> 3,4-Dihydroxy-L-phenylalanine + H2O (R00731, EC 1.14.18.1). Catalysed by tyrosinase: TYR (100676924).
2) 3,4-Dihydroxy-L-phenylalanine <=> Dopamine. 3,4-Dihydroxy-L-phenylalanine <=> Dopamine + CO2 (R02080, EC 4.1.1.28). Catalysed by aromatic-L-amino-acid/L-tryptophan decarboxylase: DDC.
3) Dopamine <=> L-Noradrenaline. Dopamine + 2 Ascorbate + Oxygen <=> L-Noradrenaline + 2 Monodehydroascorbate + H2O (R02535, EC 1.14.17.1). Catalysed by dopamine beta-monooxygenase: DBH (100675803).
4) L-Noradrenaline <=> L-Adrenaline. S-Adenosyl-L-methionine + L-Noradrenaline <=> S-Adenosyl-L-homocysteine + L-Adrenaline (R02533, EC 2.1.1.28). Catalysed by phenylethanolamine N-methyltransferase: PNMT (100655935).

Reaction sequence 53 (genes listed for only part of it)
1) L-Histidine <=> Urocanate. L-Histidine <=> Urocanate + Ammonia (R01168, EC 4.3.1.3). Catalysed by histidine ammonia-lyase: HAL (100662915).
2) Urocanate <=> 4-Imidazolone-5-propanoate. 4-Imidazolone-5-propanoate <=> Urocanate + H2O (R02914, EC 4.2.1.49). Catalysed by urocanate hydratase: UROC1 (100669561).
3) 4-Imidazolone-5-propanoate <=> N-Formimino-L-glutamate. 4-Imidazolone-5-propanoate + H2O <=> N-Formimino-L-glutamate (R02288, EC 3.5.2.7). Catalysed by imidazolonepropionase: AMDHD1 (100659884).
4) N-Formimino-L-glutamate <=> N-Formyl-L-glutamate. Reaction R02286. No gene is listed for this step.
5) N-Formyl-L-glutamate <=> L-Glutamate. Reaction R00525. No gene is listed for this step.
- Alternative to steps 4-5: N-Formimino-L-glutamate <=> L-Glutamate. 5-Formiminotetrahydrofolate + L-Glutamate <=> Tetrahydrofolate + N-Formimino-L-glutamate (R02287, EC 2.1.2.5). Catalysed by glutamate formiminotransferase / formiminotetrahydrofolate cyclodeaminase: FTCD (100661017).

Reaction sequence 54
1) Glycine + Lipoylprotein <=> [Protein]-S8-aminomethyldihydrolipoyllysine + CO2 (R03425, EC 1.4.4.2). Catalysed by glycine cleavage system P protein (glycine dehydrogenase): GLDC (100671073).
2) [Protein]-S8-aminomethyldihydrolipoyllysine + Tetrahydrofolate <=> Dihydrolipoylprotein + 5,10-Methylenetetrahydrofolate + Ammonia (R04125, EC 2.1.2.10). Catalysed by glycine cleavage system T protein (aminomethyltransferase): AMT (100676504).
3) Dihydrolipoylprotein <=> Lipoylprotein. Dihydrolipoylprotein + NAD+ <=> Lipoylprotein + NADH + H+ (R03815, EC 1.8.1.4). Catalysed by dihydrolipoyl dehydrogenase: DLD.
4) From the substrate of step 2: Glycine + Tetrahydrofolate <=> Ammonia + 5,10-Methylenetetrahydrofolate. Glycine + Tetrahydrofolate + NAD+ <=> 5,10-Methylenetetrahydrofolate + Ammonia + CO2 + NADH + H+ (R01221, EC 1.4.1.27). Catalysed by glycine cleavage system P protein (glycine dehydrogenase): GLDC; dihydrolipoyl dehydrogenase: DLD; glycine cleavage system T protein (aminomethyltransferase): AMT; glycine cleavage system H protein: GCSH (100675408).

Reaction sequence 55
1) D-Galactose <=> alpha-D-Galactose (R10619, EC 5.1.3.3). Catalysed by aldose 1-epimerase: GALM (100655756).
2) alpha-D-Galactose <=> alpha-D-Galactose 1-phosphate. ATP + alpha-D-Galactose <=> ADP + alpha-D-Galactose 1-phosphate (R01092, EC 2.7.1.6). Catalysed by galactokinase: GALK1 (100671592).
3) alpha-D-Galactose 1-phosphate + UDP-glucose <=> UDP-alpha-D-galactose + D-Glucose 1-phosphate. UDP-glucose + alpha-D-Galactose 1-phosphate <=> D-Glucose 1-phosphate + UDP-alpha-D-galactose (R00955, EC 2.7.7.12). Catalysed by UDPglucose--hexose-1-phosphate uridylyltransferase: GALT (100672221).
4) UDP-alpha-D-galactose <=> UDP-glucose. UDP-glucose <=> UDP-alpha-D-galactose (R00291, EC 5.1.3.2). Catalysed by UDP-glucose 4-epimerase: GALE (100666947).

Reaction sequence 56
1) Acetyl-CoA <=> Malonyl-CoA. ATP + Acetyl-CoA + HCO3- <=> ADP + Orthophosphate + Malonyl-CoA (R00742, EC 6.4.1.2). Catalysed by acetyl-CoA carboxylase / biotin carboxylase 2: ACACB (100657186); acetyl-CoA carboxylase / biotin carboxylase 1: ACACA (100656603).
2) Malonyl-CoA <=> Malonyl-[acyl-carrier protein]. Malonyl-CoA + Acyl-carrier protein <=> CoA + Malonyl-[acyl-carrier protein] (R01626, EC 2.3.1.39, 2.3.1.85). Catalysed by [acyl-carrier-protein] S-malonyltransferase: MCAT (100677219); fatty acid synthase, animal type: FASN.
3) From the substrate of step 1: Acetyl-CoA <=> Acetyl-[acyl-carrier protein]. Acetyl-CoA + Acyl-carrier protein <=> CoA + Acetyl-[acyl-carrier protein] (R01624, EC 2.3.1.85). Catalysed by fatty acid synthase, animal type: FASN.
4) Acetyl-[acyl-carrier protein] + Malonyl-[acyl-carrier protein] <=> Acetoacetyl-[acp]. Reaction R04355 (FASN, OXSM), as in step 1 of reaction sequence 2.

Reaction sequence 57
1) sn-Glycerol 3-phosphate <=> 1-Acyl-sn-glycerol 3-phosphate. sn-Glycerol 3-phosphate + Acyl-CoA <=> 1-Acyl-sn-glycerol 3-phosphate + CoA (R00851, EC 2.3.1.15). Catalysed by glycerol-3-phosphate O-acyltransferase 1/2: GPAT2 (100657110), GPAM (100672030); glycerol-3-phosphate O-acyltransferase 3/4: GPAT4 (100670525), GPAT3 (100677288).
2) 1-Acyl-sn-glycerol 3-phosphate <=> Phosphatidate. Phosphatidate + CoA <=> 1-Acyl-sn-glycerol 3-phosphate + Acyl-CoA (R02241, EC 2.3.1.51). Catalysed by lysophosphatidate acyltransferase: AGPAT2 (100658640), AGPAT1 (100665752); lysocardiolipin and lysophospholipid acyltransferase: LCLAT1 (100655365); lysophospholipid acyltransferase 1/2: MBOAT1 (100656427), MBOAT2 (100662953); lysophosphatidic acid acyltransferase / lysophosphatidylinositol acyltransferase: AGPAT4 (100665156), AGPAT3 (100673033); lysophosphatidiate acyltransferase: AGPAT5 (100662763).
3) Phosphatidate <=> 1,2-Diacyl-sn-glycerol. Phosphatidate + H2O <=> 1,2-Diacyl-sn-glycerol + Orthophosphate (R02239, EC 3.1.3.4). Catalysed by phospholipid phosphatase: PLPP2 (100666604), PLPP1 (100668340), PLPP3 (100671563); phosphatidate phosphatase LPIN: LPIN3 (100655551), LPIN1 (100660001), LPIN2 (100661234).
4) 1,2-Diacyl-sn-glycerol <=> Triacylglycerol. Triacylglycerol + CoA <=> 1,2-Diacyl-sn-glycerol + Acyl-CoA (R02251, EC 2.3.1.20). Catalysed by diacylglycerol O-acyltransferase 2: DGAT2 (100657191).

Reaction sequence 58
1) D-Fructose 6-phosphate <=> D-Glucosamine 6-phosphate. L-Glutamine + D-Fructose 6-phosphate <=> L-Glutamate + D-Glucosamine 6-phosphate (R00768, EC 2.6.1.16). Catalysed by glutamine---fructose-6-phosphate transaminase (isomerizing): GFPT1 (100672633), GFPT2 (100676756).
2) D-Glucosamine 6-phosphate <=> N-Acetyl-D-glucosamine 6-phosphate. Acetyl-CoA + D-Glucosamine 6-phosphate <=> CoA + N-Acetyl-D-glucosamine 6-phosphate (R02058, EC 2.3.1.4). Catalysed by glucosamine-phosphate N-acetyltransferase: GNPNAT1 (100676412).
3) N-Acetyl-D-glucosamine 6-phosphate <=> N-Acetyl-alpha-D-glucosamine 1-phosphate (R08193, EC 5.4.2.3). Catalysed by phosphoacetylglucosamine mutase: PGM3 (100677516).
4) N-Acetyl-alpha-D-glucosamine 1-phosphate <=> UDP-N-acetyl-alpha-D-glucosamine. UTP + N-Acetyl-alpha-D-glucosamine 1-phosphate <=> Diphosphate + UDP-N-acetyl-alpha-D-glucosamine (R00416, EC 2.7.7.23). Catalysed by UDP-N-acetylglucosamine/UDP-N-acetylgalactosamine diphosphorylase: UAP1 (100657458), UAP1L1 (100664908).

Reaction sequence 59
1) L-Ornithine <=> L-Glutamate 5-semialdehyde. L-Ornithine + 2-Oxoglutarate <=> L-Glutamate 5-semialdehyde + L-Glutamate (R00667, EC 2.6.1.13). Catalysed by ornithine--oxo-acid transaminase: OAT (100659859).
2) L-Glutamate 5-semialdehyde <=> (S)-1-Pyrroline-5-carboxylate. L-Glutamate 5-semialdehyde <=> (S)-1-Pyrroline-5-carboxylate + H2O (R03314). Non-enzymatic.
3) (S)-1-Pyrroline-5-carboxylate <=> L-Proline. L-Proline + NAD+ <=> (S)-1-Pyrroline-5-carboxylate + NADH + H+ (R01248, EC 1.5.1.2). Catalysed by pyrroline-5-carboxylate reductase: PYCR2 (100662385), PYCR1 (100669316), PYCR3 (100675057). Alternatively: L-Proline + NADP+ <=> (S)-1-Pyrroline-5-carboxylate + NADPH + H+ (R01251, EC 1.5.1.2). Catalysed by pyrroline-5-carboxylate reductase: PYCR2, PYCR1, PYCR3.
4) L-Proline <=> (S)-1-Pyrroline-5-carboxylate. L-Proline + Quinone <=> (S)-1-Pyrroline-5-carboxylate + Hydroquinone (R01253, EC 1.5.5.2). Catalysed by proline dehydrogenase: PRODH (100670931).

Reaction sequence 60
1) C22970 <=> C22971. C22970 + H2O <=> C22971 + Hexadecanoic acid (R13398, EC 3.-.-.-). Catalysed by GPI inositol-deacylase: PGAP1 (100666144).
2) C22971 <=> C22963. C22971 + H2O <=> C22963 + Ethanolamine phosphate (R13399, EC 3.1.-.-). Catalysed by ethanolamine phosphate phosphodiesterase: MPPE1 (100676587).
3) C22963 <=> C22964. C22963 + H2O <=> C22964 + Unsaturated fatty acid (R13394, EC 3.1.1.-). Catalysed by post-GPI attachment to proteins factor 3: PGAP3 (100662298).
4) C22964 <=> C22965. C22964 + Stearoyl-CoA <=> C22965 + CoA (R13396, EC 2.3.1.-). Catalysed by post-GPI attachment to proteins factor 2: PGAP2 (100676651).

Reaction sequence 61
1) 3-Phospho-D-glycerate <=> 3-Phosphonooxypyruvate. 3-Phospho-D-glycerate + NAD+ <=> 3-Phosphonooxypyruvate + NADH + H+ (R01513, EC 1.1.1.95). Catalysed by D-3-phosphoglycerate dehydrogenase / 2-oxoglutarate reductase: PHGDH (100664934).
2) 3-Phosphonooxypyruvate <=> O-Phospho-L-serine. O-Phospho-L-serine + 2-Oxoglutarate <=> 3-Phosphonooxypyruvate + L-Glutamate (R04173, EC 2.6.1.52). Catalysed by phosphoserine aminotransferase: PSAT1 (100677627).
3) O-Phospho-L-serine <=> L-Serine. O-Phospho-L-serine + H2O <=> L-Serine + Orthophosphate (R00582, EC 3.1.3.3). Catalysed by phosphoserine phosphatase: PSPH (100668752).

Reaction sequence 62
1) L-Glutamate <=> 4-Aminobutanoate. L-Glutamate <=> 4-Aminobutanoate + CO2 (R00261, EC 4.1.1.15). Catalysed by glutamate decarboxylase: 100662733, GAD1 (100666234), GAD2 (100667678).
2) 4-Aminobutanoate <=> Succinate semialdehyde. 4-Aminobutanoate + 2-Oxoglutarate <=> Succinate semialdehyde + L-Glutamate (R01648, EC 2.6.1.19). Catalysed by 4-aminobutyrate aminotransferase / (S)-3-amino-2-methylpropionate transaminase: ABAT (100666671).
3) Succinate semialdehyde <=> Succinate. Succinate semialdehyde + NAD+ + H2O <=> Succinate + NADH + H+ (R00713, EC 1.2.1.24). Catalysed by succinate-semialdehyde dehydrogenase: ALDH5A1 (100665909).

Reaction sequence 63
1) Dimethylallyl diphosphate + Isopentenyl diphosphate <=> Geranyl diphosphate. Dimethylallyl diphosphate + Isopentenyl diphosphate <=> Diphosphate + Geranyl diphosphate (R01658, EC 2.5.1.1). Catalysed by farnesyl diphosphate synthase: FDPS (100667894); geranylgeranyl diphosphate synthase, type III: GGPS1 (100663324).
2) Geranyl diphosphate + Isopentenyl diphosphate <=> trans,trans-Farnesyl diphosphate. Geranyl diphosphate + Isopentenyl diphosphate <=> Diphosphate + trans,trans-Farnesyl diphosphate (R02003, EC 2.5.1.10). Catalysed by farnesyl diphosphate synthase: FDPS; geranylgeranyl diphosphate synthase, type III: GGPS1.
3) trans,trans-Farnesyl diphosphate + Isopentenyl diphosphate <=> Geranylgeranyl diphosphate. trans,trans-Farnesyl diphosphate + Isopentenyl diphosphate <=> Diphosphate + Geranylgeranyl diphosphate (R02061, EC 2.5.1.29). Catalysed by geranylgeranyl diphosphate synthase, type III: GGPS1.

Reaction sequence 64
1) 1D-myo-Inositol 1,3,4-trisphosphate <=> 1D-myo-Inositol 1,3,4,6-tetrakisphosphate. ATP + 1D-myo-Inositol 1,3,4-trisphosphate <=> ADP + 1D-myo-Inositol 1,3,4,6-tetrakisphosphate (R03429, EC 2.7.1.159). Catalysed by inositol-1,3,4-trisphosphate 5/6-kinase / inositol-tetrakisphosphate 1-kinase: ITPK1 (100668527).
2) 1D-myo-Inositol 1,3,4,6-tetrakisphosphate <=> 1D-myo-Inositol 1,3,4,5,6-pentakisphosphate. ATP + 1D-myo-Inositol 1,3,4,6-tetrakisphosphate <=> ADP + 1D-myo-Inositol 1,3,4,5,6-pentakisphosphate (R03478, EC 2.7.1.140). Catalysed by inositol-polyphosphate multikinase: IPMK (100665963).
3) 1D-myo-Inositol 1,3,4,5,6-pentakisphosphate <=> Phytic acid. Phytic acid + ADP <=> 1D-myo-Inositol 1,3,4,5,6-pentakisphosphate + ATP (R05202, EC 2.7.1.158). Catalysed by inositol-pentakisphosphate 2-kinase: IPPK (100656538).

Reaction sequence 65
1) (Gal)2 (GlcA)1 (Xyl)1 (Ser)1 <=> (Gal)2 (GalNAc)1 (GlcA)1 (Xyl)1 (Ser)1. UDP-N-acetyl-D-galactosamine + G00157 <=> UDP + G00158 (R05929, EC 2.4.1.174). Catalysed by chondroitin sulfate N-acetylgalactosaminyltransferase 1/2: CSGALNACT1 (100654033), CSGALNACT2 (100661660).
2) (Gal)2 (GalNAc)1 (GlcA)1 (Xyl)1 (Ser)1 <=> (Gal)2 (GalNAc)1 (GlcA)2 (Xyl)1 (Ser)1. UDP-D-glucuronate + G00158 <=> UDP + G00159 (R05931, EC 2.4.1.226). Catalysed by chondroitin polymerizing factor: CHPF (100671059); chondroitin polymerizing factor 2: CHPF2 (100673470); chondroitin sulfate synthase: CHSY1 (100657082), CHSY3 (100677323).
3) (Gal)2 (GalNAc)1 (GlcA)2 (Xyl)1 (Ser)1 <=> (Gal)2 (GalNAc)2 (GlcA)2 (Xyl)1 (Ser)1. UDP-N-acetyl-D-galactosamine + G00159 <=> UDP + G00160 (R05932, EC 2.4.1.175). Catalysed by chondroitin polymerizing factor: CHPF; chondroitin sulfate synthase: CHSY1, CHSY3.

Reaction sequence 66
1) (Gal)2 (GlcA)1 (Xyl)1 (Ser)1 <=> (Gal)2 (GlcA)1 (GlcNAc)1 (Xyl)1 (Ser)1. UDP-N-acetyl-D-glucosamine + G00157 <=> UDP + G00162 (R05930, EC 2.4.1.223). Catalysed by alpha-1,4-N-acetylglucosaminyltransferase EXTL2: EXTL2 (100658953); alpha-1,4-N-acetylglucosaminyltransferase EXTL3: EXTL3 (100666182).
2) (Gal)2 (GlcA)1 (GlcNAc)1 (Xyl)1 (Ser)1 <=> (Gal)2 (GlcA)2 (GlcNAc)1 (Xyl)1 (Ser)1. UDP-D-glucuronate + G00162 <=> UDP + G00163 (R05935, EC 2.4.1.225). Catalysed by glucuronyl/N-acetylglucosaminyl transferase EXT1: EXT1 (100657623); glucuronyl/N-acetylglucosaminyl transferase EXT2: EXT2 (100656016).
3) (Gal)2 (GlcA)2 (GlcNAc)1 (Xyl)1 (Ser)1 <=> (Gal)2 (GlcA)2 (GlcNAc)2 (Xyl)1 (Ser)1. UDP-N-acetyl-D-glucosamine + G00163 <=> UDP + G00164 (R05936, EC 2.4.1.224). Catalysed by alpha-1,4-N-acetylglucosaminyltransferase EXTL1: EXTL1 (100673302); alpha-1,4-N-acetylglucosaminyltransferase EXTL3: EXTL3.

Reaction sequence 67
1) Cholic acid <=> Choloyl-CoA. ATP + Cholic acid + CoA <=> AMP + Diphosphate + Choloyl-CoA (R02794, EC 6.2.1.7). Catalysed by solute carrier family 27 (fatty acid transporter), member 5: SLC27A5.
2) Choloyl-CoA <=> Taurocholate. Choloyl-CoA + Taurine <=> CoA + Taurocholate (R03720, EC 2.3.1.65). Catalysed by bile acid-CoA:amino acid N-acyltransferase: 100654296, BAAT.
3) From the product of step 1: Choloyl-CoA <=> Glycocholate. Choloyl-CoA + Glycine <=> CoA + Glycocholate (R03718, EC 2.3.1.65). Catalysed by bile acid-CoA:amino acid N-acyltransferase: 100654296, BAAT.

Reaction sequence 68
1) L-Glutamate <=> L-Glutamyl 5-phosphate. ATP + L-Glutamate <=> ADP + L-Glutamyl 5-phosphate (R00239, EC 2.7.2.11). Catalysed by delta-1-pyrroline-5-carboxylate synthetase: ALDH18A1 (100675091).
2) L-Glutamyl 5-phosphate <=> L-Glutamate 5-semialdehyde. L-Glutamate 5-semialdehyde + Orthophosphate + NADP+ <=> L-Glutamyl 5-phosphate + NADPH + H+ (R03313, EC 1.2.1.41). Catalysed by delta-1-pyrroline-5-carboxylate synthetase: ALDH18A1.
3) L-Glutamate 5-semialdehyde <=> (S)-1-Pyrroline-5-carboxylate. L-Glutamate 5-semialdehyde <=> (S)-1-Pyrroline-5-carboxylate + H2O (R03314). Non-enzymatic.
4) (S)-1-Pyrroline-5-carboxylate <=> L-Proline. Reaction R01251 (PYCR2, PYCR1, PYCR3), as in step 3 of reaction sequence 59.

Reaction sequence 69
1) Triacylglycerol <=> 1,2-Diacyl-sn-glycerol. Triacylglycerol + H2O <=> 1,2-Diacyl-sn-glycerol + Fatty acid (R02250, EC 3.1.1.3). Catalysed by bile salt-stimulated lipase: CEL (100666155); patatin-like phospholipase domain-containing protein 3: PNPLA3 (100674949); pancreatic triacylglycerol lipase: PNLIP (100669184); pancreatic lipase-related protein 1: PNLIPRP1 (100676696); pancreatic lipase-related protein 2: PNLIPRP2 (100668910); pancreatic lipase-related protein 3: PNLIPRP3 (100676978); gastric triacylglycerol lipase: LIPF (100658564); patatin-like phospholipase domain-containing protein 2: PNPLA2 (100657987); hepatic triacylglycerol lipase: LIPC (100658796); endothelial lipase: LIPG (100670124).
2) 1,2-Diacyl-sn-glycerol <=> 1-Acylglycerol. 1,2-Diacyl-sn-glycerol + H2O <=> 1-Acylglycerol + Fatty acid (R02687, EC 3.1.1.3). Catalysed by bile salt-stimulated lipase: CEL; patatin-like phospholipase domain-containing protein 3: PNPLA3; pancreatic triacylglycerol lipase: PNLIP; pancreatic lipase-related protein 1: PNLIPRP1; pancreatic lipase-related protein 2: PNLIPRP2; pancreatic lipase-related protein 3: PNLIPRP3; gastric triacylglycerol lipase: LIPF; patatin-like phospholipase domain-containing protein 2: PNPLA2; hepatic triacylglycerol lipase: LIPC; endothelial lipase: LIPG.
3) 1-Acylglycerol <=> Glycerol. 1-Acylglycerol + H2O <=> Glycerol + Fatty acid (R01351, EC 3.1.1.23). Catalysed by acylglycerol lipase: MGLL (100671842); abhydrolase domain-containing protein 16A: ABHD16A (100661214).

Reaction sequence 70
1) Propanoyl-CoA <=> (S)-Methylmalonyl-CoA. ATP + Propanoyl-CoA + HCO3- <=> ADP + Orthophosphate + (S)-Methylmalonyl-CoA (R01859, EC 6.4.1.3). Catalysed by propionyl-CoA carboxylase alpha subunit: PCCA (100673786); propionyl-CoA carboxylase beta subunit: PCCB (100667917).
2) (S)-Methylmalonyl-CoA <=> (R)-Methylmalonyl-CoA. (R)-Methylmalonyl-CoA <=> (S)-Methylmalonyl-CoA (R02765, EC 5.1.99.1). Catalysed by methylmalonyl-CoA/ethylmalonyl-CoA epimerase: MCEE (100654734).
3) (R)-Methylmalonyl-CoA <=> Succinyl-CoA (R00833, EC 5.4.99.2). Catalysed by methylmalonyl-CoA mutase: MMUT (100674197).

Reaction sequence 71
1) Choline <=> Betaine aldehyde. Choline + Acceptor <=> Betaine aldehyde + Reduced acceptor (R01025, EC 1.1.99.1). Catalysed by choline dehydrogenase: CHDH (100659707).
2) Betaine aldehyde <=> Betaine. Betaine aldehyde + NAD+ + H2O <=> Betaine + NADH + 2 H+ (R02565, EC 1.2.1.8). Catalysed by aldehyde dehydrogenase family 7 member A1: ALDH7A1. Alternatively: Betaine aldehyde + NADP+ + H2O <=> Betaine + NADPH + 2 H+ (R02566, EC 1.2.1.8). Catalysed by aldehyde dehydrogenase family 7 member A1: ALDH7A1.

Reaction sequence 72
1) Lactosylceramide <=> GM3. CMP-N-acetylneuraminate + Lactosylceramide <=> CMP + GM3 (R05937, EC 2.4.3.9). Catalysed by lactosylceramide alpha-2,3-sialyltransferase (sialyltransferase 9): ST3GAL5 (100673997).
2) GM3 <=> GD3. CMP-N-acetylneuraminate + GM3 <=> CMP + GD3 (R05940, EC 2.4.3.8). Catalysed by alpha-N-acetylneuraminate alpha-2,8-sialyltransferase (sialyltransferase 8A): ST8SIA1 (100659787).
3) GD3 <=> GT3. CMP-N-acetylneuraminate + GD3 <=> CMP + GT3 (R05947, EC 2.4.3.8). Catalysed by alpha-N-acetyl-neuraminate alpha-2,8-sialyltransferase (sialyltransferase 8E): ST8SIA5 (100665668); alpha-N-acetylneuraminate alpha-2,8-sialyltransferase (sialyltransferase 8A): ST8SIA1.

Reaction sequence 73
1) Choline <=> Choline phosphate. ATP + Choline <=> ADP + Choline phosphate (R01021, EC 2.7.1.32). Catalysed by choline/ethanolamine kinase: CHKA (100666777), CHKB (100677527).
2) Choline phosphate <=> CDP-choline. CTP + Choline phosphate <=> Diphosphate + CDP-choline (R01890, EC 2.7.7.15). Catalysed by choline-phosphate cytidylyltransferase: PCYT1A (100666655), PCYT1B (100671200).
3) CDP-choline <=> Phosphatidylcholine. CDP-choline + 1,2-Diacyl-sn-glycerol <=> CMP + Phosphatidylcholine (R01321, EC 2.7.8.2). Catalysed by diacylglycerol cholinephosphotransferase: CHPT1 (104846858); choline/ethanolamine phosphotransferase: CEPT1 (100674609).

Reaction sequence 74
1) Phosphatidylethanolamine <=> Phosphatidyl-N-methylethanolamine. S-Adenosyl-L-methionine + Phosphatidylethanolamine <=> S-Adenosyl-L-homocysteine + Phosphatidyl-N-methylethanolamine (R02056, EC 2.1.1.17). Catalysed by phosphatidylethanolamine/phosphatidyl-N-methylethanolamine N-methyltransferase: PEMT (100677591).
2) Phosphatidyl-N-methylethanolamine <=> Phosphatidyl-N-dimethylethanolamine. S-Adenosyl-L-methionine + Phosphatidyl-N-methylethanolamine <=> S-Adenosyl-L-homocysteine + Phosphatidyl-N-dimethylethanolamine (R03424, EC 2.1.1.71). Catalysed by phosphatidylethanolamine/phosphatidyl-N-methylethanolamine N-methyltransferase: PEMT.
3) Phosphatidyl-N-dimethylethanolamine <=> Phosphatidylcholine. S-Adenosyl-L-methionine + Phosphatidyl-N-dimethylethanolamine <=> S-Adenosyl-L-homocysteine + Phosphatidylcholine (R01320, EC 2.1.1.71). Catalysed by phosphatidylethanolamine/phosphatidyl-N-methylethanolamine N-methyltransferase: PEMT.

Reaction sequence 75
1) Ethanolamine <=> Ethanolamine phosphate. ATP + Ethanolamine <=> ADP + Ethanolamine phosphate (R01468, EC 2.7.1.82). Catalysed by ethanolamine kinase: ETNK2 (100653644), ETNK1 (100660653); choline/ethanolamine kinase: CHKA, CHKB.
2) Ethanolamine phosphate <=> CDP-ethanolamine. CTP + Ethanolamine phosphate <=> Diphosphate + CDP-ethanolamine (R02038, EC 2.7.7.14). Catalysed by ethanolamine-phosphate cytidylyltransferase: PCYT2 (100675312).
3) CDP-ethanolamine <=> Phosphatidylethanolamine. CDP-ethanolamine + 1,2-Diacyl-sn-glycerol <=> CMP + Phosphatidylethanolamine (R02057, EC 2.7.8.1). Catalysed by ethanolaminephosphotransferase: SELENOI (100671659); choline/ethanolamine phosphotransferase: CEPT1.

Reaction sequence 76 (genes listed for only part of it)
1) D-Glucose 1-phosphate <=> UDP-glucose. Reaction R00289 (UGP2), as in step 1 of reaction sequence 22.
2) UDP-glucose <=> Amylose. UDP-glucose + Amylose <=> UDP + Amylose (R00292, EC 2.4.1.11). Catalysed by glycogen synthase: GYS2 (100658178), GYS1 (100659799); glycogenin: GYG2 (100655607), GYG1 (100674831).
3) From the substrate of step 1: D-Glucose 1-phosphate <=> ADP-glucose. Reaction R00948. No gene is listed for this step.
4) ADP-glucose <=> Amylose. Reaction R02421. No gene is listed for this step.
5) Amylose <=> Starch (R02110, EC 2.4.1.18). Catalysed by 1,4-alpha-glucan branching enzyme: GBE1 (100660676).

Reaction sequence 77
1) Octanoyl-[acp] <=> [Glycine cleavage system H]-N6-octanoyl-L-lysine. Octanoyl-[acp] + Glycine cleavage system H <=> [Glycine cleavage system H]-N6-octanoyl-L-lysine + Acyl-carrier protein (R12428, EC 2.3.1.181). Catalysed by lipoyl(octanoyl) transferase 2: LIPT2 (100660335).
2) [Glycine cleavage system H]-N6-octanoyl-L-lysine <=> Dihydrolipoylprotein. [Glycine cleavage system H]-N6-octanoyl-L-lysine + [Fe-S] cluster scaffold protein carrying a [4Fe-4S]2+ cluster + 2 S-Adenosyl-L-methionine + 2 Reduced [2Fe-2S] ferredoxin + 8 H+ <=> Dihydrolipoylprotein + [Fe-S] cluster scaffold protein + 2 Hydrogen sulfide + 4 Fe2+ + 2 L-Methionine + 2 5'-Deoxyadenosine + 2 Oxidized [2Fe-2S] ferredoxin (R12424, EC 2.8.1.8). Catalysed by lipoyl synthase: LIAS (100673956).
3) Dihydrolipoylprotein <=> Enzyme N6-(dihydrolipoyl)lysine. Dihydrolipoylprotein + Lipoyl-carrier protein E2 <=> Glycine cleavage system H + Enzyme N6-(dihydrolipoyl)lysine (R12432, EC 2.3.1.204). Catalysed by lipoyltransferase 1: LIPT1 (100654994).

Reaction sequence 78
1) Betaine <=> N,N-Dimethylglycine. Betaine + L-Homocysteine <=> N,N-Dimethylglycine + L-Methionine (R02821, EC 2.1.1.5). Catalysed by betaine-homocysteine S-methyltransferase: BHMT (100672133).
2) N,N-Dimethylglycine <=> Sarcosine. N,N-Dimethylglycine + Tetrahydrofolate + Electron-transferring flavoprotein <=> Sarcosine + 5,10-Methylenetetrahydrofolate + Reduced electron-transferring flavoprotein (R01565, EC 1.5.8.4). Catalysed by dimethylglycine dehydrogenase: DMGDH (100671550).
3) Sarcosine <=> Glycine. Sarcosine + Tetrahydrofolate + Electron-transferring flavoprotein <=> Glycine + 5,10-Methylenetetrahydrofolate + Reduced electron-transferring flavoprotein (R00611, EC 1.5.8.3). Catalysed by sarcosine dehydrogenase: SARDH (100677707).

Reaction sequence 79
1) D-Mannose <=> D-Mannose 6-phosphate. ATP + D-Mannose <=> ADP + D-Mannose 6-phosphate (R01326, EC 2.7.1.1). Catalysed by hexokinase: HK2, HK3, HK1, HKDC1.
2) D-Mannose 6-phosphate <=> D-Mannose 1-phosphate (R01818, EC 5.4.2.8). Catalysed by phosphomannomutase: PMM1 (100658618), PMM2 (100666107).
3) D-Mannose 1-phosphate <=> GDP-mannose. GTP + D-Mannose 1-phosphate <=> Diphosphate + GDP-mannose (R00885, EC 2.7.7.13). Catalysed by mannose-1-phosphate guanylyltransferase: GMPPA (100658934), GMPPB (100671939).

Reaction sequence 80 (genes listed for only part of it)
1) Putrescine <=> N-Acetylputrescine. Reaction R01156. No gene is listed for this step.
2) N-Acetylputrescine <=> N4-Acetylaminobutanal. N-Acetylputrescine + H2O + Oxygen <=> N4-Acetylaminobutanal + Ammonia + Hydrogen peroxide (R04025, EC 1.4.3.4). Catalysed by monoamine oxidase: MAOB (100661468), MAOA (100662037).
3) N4-Acetylaminobutanal <=> 4-Acetamidobutanoate. N4-Acetylaminobutanal + NAD+ + H2O <=> 4-Acetamidobutanoate + NADH + H+ (R05050, EC 1.2.1.3). Catalysed by aldehyde dehydrogenase (NAD+): ALDH2 (100657192), ALDH16A1 (100657230), ALDH3A2 (100657295), ALDH1B1 (100674891); aldehyde dehydrogenase family 9 member A1: ALDH9A1 (100654610); aldehyde dehydrogenase family 7 member A1: ALDH7A1.
4) 4-Acetamidobutanoate <=> 4-Aminobutanoate. Reaction R01987. No gene is listed for this step.

Reaction sequence 81
1) N-Acylsphingosine <=> Glucosylceramide. UDP-glucose + N-Acylsphingosine <=> UDP + Glucosylceramide (R01497, EC 2.4.1.80). Catalysed by ceramide glucosyltransferase: UGCG (100661988).
2) Glucosylceramide <=> Lactosylceramide. Glucosylceramide + UDP-alpha-D-galactose <=> Lactosylceramide + UDP (R03354, EC 2.4.1.274). Catalysed by beta-1,4-galactosyltransferase 6: B4GALT6 (100675072); beta-1,4-galactosyltransferase 5: B4GALT5 (100668075).

Reaction sequence 82
1) L-Glutamate <=> gamma-L-Glutamyl-L-cysteine. ATP + L-Glutamate + L-Cysteine <=> ADP + Orthophosphate + gamma-L-Glutamyl-L-cysteine (R00894, EC 6.3.2.2). Catalysed by glutamate---cysteine ligase catalytic subunit: GCLC (100668966); glutamate---cysteine ligase regulatory subunit: GCLM (100663644).
2) gamma-L-Glutamyl-L-cysteine <=> Glutathione. ATP + gamma-L-Glutamyl-L-cysteine + Glycine <=> ADP + Orthophosphate + Glutathione (R00497, EC 6.3.2.3). Catalysed by glutathione synthase: GSS (100666931).

Reaction sequence 83
1) 7-Dehydrocholesterol <=> Vitamin D3. 7-Dehydrocholesterol + hn <=> Vitamin D3 (R03311). Non-enzymatic.
2) Vitamin D3 <=> Calcidiol. Calcidiol + [Oxidized NADPH---hemoprotein reductase] + H2O <=> Vitamin D3 + [Reduced NADPH---hemoprotein reductase] + Oxygen (R03611, EC 1.14.14.24). Catalysed by vitamin D 25-hydroxylase: 100673483.
3) Calcidiol <=> Calcitriol. Calcidiol + 2 Reduced adrenal ferredoxin + 2 H+ + Oxygen <=> Calcitriol + Oxidized adrenal ferredoxin + H2O (R03610, EC 1.14.15.18). Catalysed by calcidiol 1-monooxygenase (25-hydroxyvitamin D3 1alpha-hydroxylase): 100657886.

Reaction sequence 84
1) Sphingosine <=> Sphingosine 1-phosphate. Sphingosine + ATP <=> Sphingosine 1-phosphate + ADP (R01926, EC 2.7.1.91). Catalysed by sphingosine kinase: SPHK1 (100668199), SPHK2 (100676401).
2) Sphingosine 1-phosphate <=> Ethanolamine phosphate. Sphingosine 1-phosphate <=> Ethanolamine phosphate + Hexadecenal (R06516, EC 4.1.2.27). Catalysed by sphinganine-1-phosphate aldolase: SGPL1 (100672802).

Reaction sequence 85
1) Lactosylceramide <=> Globotriaosylceramide. UDP-D-galactose + Lactosylceramide <=> UDP + Globotriaosylceramide (R05960, EC 2.4.1.228). Catalysed by lactosylceramide 4-alpha-galactosyltransferase: A4GALT (100654825).
2) Globotriaosylceramide <=> Globoside. UDP-N-acetyl-D-galactosamine + Globotriaosylceramide <=> UDP + Globoside (R05962, EC 2.4.1.79). Catalysed by galactosylgalactosylglucosylceramide beta-D-acetylgalactosaminyltransferase: B3GALNT1 (100672964).

Reaction sequence 86
1) Lactosylceramide <=> Lc3Cer. UDP-N-acetyl-D-glucosamine + Lactosylceramide <=> UDP + Lc3Cer (R05971, EC 2.4.1.206). Catalysed by beta-1,3-N-acetylglucosaminyltransferase 5: B3GNT5 (100672153).
2) Lc3Cer <=> Lc4Cer. UDP-D-galactose + Lc3Cer <=> UDP + Lc4Cer (R06006, EC 2.4.1.86). Catalysed by beta-1,3-galactosyltransferase 5: 100653877, 100654729; beta-1,3-galactosyltransferase 1: B3GALT1 (100671910); beta-1,3-galactosyltransferase 2: B3GALT2 (100663234).

Reaction sequence 87
1) (GalNAc)2 (GlcA)1 (S)2 <=> (GalNAc)2 (GlcA)1 (S)1. G12336 + H2O <=> G13043 + Sulfate (R07823, EC 3.1.6.12). Catalysed by arylsulfatase B: ARSB (100665589).
2) (GalNAc)2 (GlcA)1 (S)1 <=> DWA-2. G13043 + H2O <=> DWA-2 + N-Acetylgalactosamine (R07824, EC 3.2.1.35). Catalysed by hyaluronoglucosaminidase: HYAL4 (100661612), SPAM1 (100667479), HYAL2 (100669188), HYAL1 (100669471).

Reaction sequence 88
1) Starch <=> D-Glucose 1-phosphate. Starch + Orthophosphate <=> Amylose + D-Glucose 1-phosphate (R02111, EC 2.4.1.1). Catalysed by glycogen phosphorylase: PYGM (100661005), PYGL (100661899), PYGB (100670338); glycogen debranching enzyme: AGL (100659336).
2) D-Glucose 1-phosphate <=> D-Glucose 6-phosphate (R08639, EC 5.4.2.2). Catalysed by phosphoglucomutase: PGM1 (100667216).

The pathway described above: Metabolic pathways - Loxodonta africana (African savanna elephant)
KEGG pathway lav01100
